Cholesterol metabolism in Lactobacillus brevis DSM 20054
Subsystem of AGORA2 Lactobacillus brevis DSM 20054, a genome-scale metabolic model of Lactobacillus brevis DSM 20054, version 2.01. It holds 4 reactions and 3 genes.
Reactions are grouped by the subsystem they have in other AGORA2 strains.

- Dimethylallyl diphosphate + Isopentenyl diphosphate → Geranyl diphosphate + Diphosphate in the cytoplasm. Dimethylallyltranstransferase (EC 2.5.1.1), no gene assigned.
- Geranyl diphosphate + Isopentenyl diphosphate → Farnesyl diphosphate + Diphosphate in the cytoplasm. Geranyltranstransferase (EC 2.5.1.10), encoded by FC61_RS02940.
- Farnesyl diphosphate + Isopentenyl diphosphate → Diphosphate + trans,trans,cis-Geranylgeranyl diphosphate in the cytoplasm. Farnesyltranstransferase (Trans, Trans, Cis-Geranylgeranyl Diphosphate-Generating) (EC 2.5.1.-), encoded by FC61_RS01400.
- CoA + (R)-mevalonate + 2 NADP+ ⇌ 2 H+ + Hydroxymethylglutaryl-CoA + 2 NADPH in the cytoplasm. (R)-Mevalonate:NADP+ Oxidoreductase (Coa Acylating) (EC 1.1.1.34), encoded by FC61_RS11565.

Genes: FC61_RS01400, FC61_RS02940, FC61_RS11565